A KEGG organism pathway
Organism: Aphanizomenon flos-aquae (Prokaryotes > Bacteria > Cyanobacteriota > Aphanizomenon)
Derived from the reference map by orthology, which does not show that the pathway is active here.
Only part of this genome's gene assignments is listed here.

Reactions
2-Hydroxymuconate <=> gamma-Oxalocrotonate (R03966, EC 5.3.2.6). Catalysed by 4-oxalocrotonate tautomerase: HEQ12_17350.
2-Hydroxy-5-methyl-cis,cis-muconate <=> 2-Oxo-5-methyl-cis-muconate (R05389, EC 5.3.2.6). Catalysed by 4-oxalocrotonate tautomerase: HEQ12_17350.
Phenol => 4-Hydroxybenzoate. 4-Hydroxybenzoate <=> Phenol + CO2 (R01238, EC 4.1.1.61). Catalysed by flavin prenyltransferase: HEQ12_13170.
1-Hydroxymethylnaphthalene => 1-Naphthaldehyde. 1-Hydroxymethylnaphthalene + NAD+ <=> 1-Naphthaldehyde + NADH + H+ (R06917, EC 1.1.1.1). Catalysed by S-(hydroxymethyl)glutathione dehydrogenase / alcohol dehydrogenase: HEQ12_13785.
(2-Naphthyl)methanol => 2-Naphthaldehyde. (2-Naphthyl)methanol + NAD+ <=> 2-Naphthaldehyde + NADH + H+ (R06927, EC 1.1.1.1). Catalysed by S-(hydroxymethyl)glutathione dehydrogenase / alcohol dehydrogenase: HEQ12_13785.

The pathway described above: Degradation of aromatic compounds - Aphanizomenon flos-aquae
KEGG pathway aflo01220
Class: Pathway map
